KBase model GCF_000215105.1, a genome-scale metabolic model of Isoptericola variabilis 225: subsystems with one or two reactions
The model file names no subsystems; reactions are grouped by the subsystem or pathway that their identifiers have in BiGG, VMH, KEGG or MetaCyc, so a group may be only a fragment of its pathway.

Cysteine Metabolism
- H2O + ATP + GTP + Sulfate <-> Phosphate + PPi + GDP + H+ + APS in the cytosol. Sulfate adenyltransferase, encoded by ISOVA_RS11955 and ISOVA_RS11950.
- H2S2O3 + O-Acetyl-L-serine + trdrd -> Acetate + H+ + Sulfite + L-Cysteine + trdox in the cytosol. O3-acetyl-L-serine:thiosulfate 2-amino-2-carboxyethyltransferase (reducing, L-cysteine-forming) (EC 2.5.1.47, 2.5.1.49), encoded by ISOVA_RS05465.

Alternate Carbon Metabolism
- H2O + LACT <-> D-Glucose + Galactose in the cytosol. Lactose galactohydrolase (EC 3.2.1.108, 3.2.1.23), encoded by ISOVA_RS02405 and ISOVA_RS13795 and ISOVA_RS12155 and ISOVA_RS15665 and ISOVA_RS02090 and ISOVA_RS11515.
- Maltose + Maltohexaose <-> D-Glucose + Maltoheptaose in the cytosol. Amylomaltase (maltohexaose) (EC 2.4.1.25), encoded by ISOVA_RS05380.

(aminomethyl)phosphonate degradation
- H2O + PPi -> 2 Phosphate + H+ in the cytosol. diphosphate phosphohydrolase (EC 3.6.1.1), encoded by ISOVA_RS13390.

Methionine Metabolism
- L-Serine + Homocysteine <-> H2O + Cystathionine in the cytosol. L-Serine hydro-lyase (adding homocysteine) (EC 4.2.1.22), encoded by ISOVA_RS12485.

Taurine and hypotaurine metabolism
- ATP + Acetate <-> ADP + Acetylphosphate in the cytosol. ATP:acetate phosphotransferase (EC 2.7.2.1, 2.7.2.15), encoded by ISOVA_RS03660.
- Phosphate + Acetyl-CoA <-> CoA + Acetylphosphate in the cytosol. acetyl-CoA:phosphate acetyltransferase (EC 2.3.1.8), encoded by ISOVA_RS03665.

Polycyclic aromatic hydrocarbon degradation
- NADH + O2 + 2 H+ + 1-Hydroxy-2-naphthoate -> H2O + NAD + CO2 + 1,2-Naphthalenediol in the cytosol. 1-hydroxy-2-naphthoate,NADH:oxygen oxidoreductase (2-hydroxylating, decarboxylating) (EC 1.14.13.1, 1.14.13.135), encoded by ISOVA_RS10295.

Transport, Vacuolar
- H2O [cytosol] -> H2O [extracellular space]. H2Ot5, no gene assigned.

Purine and Pyrimidine Biosynthesis
- S-Dihydroorotate + Menaquinone 8 -> Orotate + Menaquinol 8 in the cytosol. dihydroorotic acid (menaquinone-8) (EC 1.3.3.1), encoded by ISOVA_RS09305.

Cyanoamino acid metabolism
- L-Glutamate + L-3-Cyanoalanine <-> H2O + gamma-Glutamyl-beta-cyanoalanine in the cytosol. (5-Glutamyl)-peptide:amino-acid 5-glutamyltransferase (EC 2.3.2.2), encoded by ISOVA_RS00320 and ISOVA_RS11940.

glycerol degradation I
- Glycerol [cytosol] <-> Glycerol [extracellular space]. glycerol transport in/out via diffusion reversible, encoded by ISOVA_RS02680.

Butirosin and neomycin biosynthesis
- NADH + FMN + 2 H+ -> NAD + FMNH2 in the cytosol. FMNH2:NAD+ oxidoreductase (EC 1.5.1.-, 1.5.1.29, 1.5.1.39), encoded by ISOVA_RS07830.

Teichoic acid biosynthesis
- Isopentenyldiphosphate + all-trans-Hexaprenyl diphosphate -> PPi + H+ + all-trans-Heptaprenyl diphosphate in the cytosol. trans-hexaprenyltranstransferase (EC 2.5.1.-, 2.5.1.30), encoded by ISOVA_RS09125 or ISOVA_RS02975.

Peptidoglycan Metabolism
- ATP + NH3 + Undecaprenyl-diphospho-N-acetylmuramoyl-(N-acetylglucosamine)-L-alanyl-D-glutamyl-L-lysyl-D-alanyl-D-alanine -> ADP + Phosphate + H+ + Undecaprenyl-diphospho-N-acetylmuramoyl-(N-acetylglucosamine)-L-alanyl-D-glutaminyl-L-lysyl-D-alanyl-D-alanine in the cytosol. Undecaprenyl-diphospho-N-acetylmuramoyl-(N-acetylglucosamine)- (EC 6.3.1.2), encoded by ISOVA_RS09405 and ISOVA_RS09385.

1,3-propanediol biosynthesis (engineered)
- D-Glucose [extracellular space] + H+ [extracellular space] <-> D-Glucose [cytosol] + H+ [cytosol]. D-glucose transport in via proton symport, encoded by ISOVA_RS01880 and ISOVA_RS09485.

Lipoic acid metabolism
- ATP + Lipoate <-> PPi + Lipoyl-AMP in the cytosol. ATP:lipoate adenylyltransferase (EC 2.7.7.63), encoded by ISOVA_RS10875.

superoxide radicals degradation
- 2 H+ + 2 O2- -> O2 + H2O2 in the cytosol. Superoxide:superoxide oxidoreductase (EC 1.15.1.1), encoded by ISOVA_RS09210.

superpathway of chorismate metabolism
- H2O + GTP -> Formate + H+ + 7,8-Dihydroneopterin 3'-triphosphate in the cytosol. GTP 7,8-8,9-dihydrolase (EC 3.5.4.16), encoded by ISOVA_RS13360.
- 1-4-Dihydroxy-2-naphthoate + Farnesylfarnesylgeraniol -> CO2 + PPi + 2-Demethylmenaquinol 8 in the cytosol. 1,4-dihydroxy-2-naphthoate octaprenyltransferase (EC 2.5.1.74), no gene assigned.

TCA cycle VII (acetate-producers)
- L-Malate + Ubiquinone-8 -> Oxaloacetate + Ubiquinol-8 in the cytosol. FAD-dependent malate dehydrogenase (EC 1.1.5.4, 1.1.99.16), encoded by ISOVA_RS10180.

Lysine degradation
- 2-Oxo-6-aminocaproate -> H2O + H+ + delta1-Piperideine-2-carboxylate in the cytosol. 6-Amino-2-oxohexanoate cyclation, no gene assigned.
- NADH + H+ + Crotonyl-CoA -> NAD + Butyryl-CoA in the cytosol. Butanoyl-CoA:(acceptor) 2,3-oxidoreductase (EC 1.3.1.44, 1.3.8.1), encoded by ISOVA_RS10575.

Methane metabolism
- D-fructose-1,6-bisphosphate <-> Glycerone-phosphate + Glyceraldehyde3-phosphate in the cytosol. D-fructose-1,6-bisphosphate D-glyceraldehyde-3-phosphate-lyase (glycerone-phosphate-forming) (EC 4.1.2.13), encoded by ISOVA_RS01535.

Dioxin degradation
- NADH + O2 + 2 H+ + SALC -> H2O + NAD + CO2 + Catechol in the cytosol. salicylate,NADH:oxygen oxidoreductase (1-hydroxylating, decarboxylating) (EC 1.14.13.1), encoded by ISOVA_RS10295.

Oxidoreduction of electron transfer metabolites
- NADH [cytosol] + 4.5 H+ [cytosol] + Ubiquinone-8 [cytosol] <-> NAD [cytosol] + 3.5 H+ [extracellular space] + Ubiquinol-8 [cytosol]. NADH dehydrogenase (ubiquinone-8 & 3.5 protons) (EC 1.6.5.3), encoded by ISOVA_RS02920 and ISOVA_RS02970 and ISOVA_RS02965 and ISOVA_RS02955 and ISOVA_RS02925 and ISOVA_RS02935 and ISOVA_RS02910 and ISOVA_RS02905 and ISOVA_RS02940 and ISOVA_RS02915 and ISOVA_RS02930 and ISOVA_RS02960.

Lipids
- NADH + H+ + (2E)-Hexadecenoyl-CoA -> NAD + Palmitoyl-CoA in the cytosol. acyl-CoA dehydrogenase (hexadecanoyl-CoA), encoded by ISOVA_RS10575.

glycerol degradation V
- Phosphoenolpyruvate + Glycerone <-> Pyruvate + Glycerone-phosphate in the cytosol. Phosphoenolpyruvate:glycerone phosphotransferase (EC 2.7.1.121), encoded by ISOVA_RS05905 or ISOVA_RS05900.

Phenylalanine metabolism
- NAD + 4 H+ + (3S)-3-Hydroxyadipyl-CoA <-> NADH + 3-Oxoadipyl-CoA in the cytosol. (S)-3-hydroxyacyl-CoA:NAD+ oxidoreductase (EC 1.1.1.157, 1.1.1.35), encoded by ISOVA_RS08875.
- 2-Oxoglutarate + L-Phenylalanine <-> L-Glutamate + Phenylpyruvate in the cytosol. L-Phenylalanine:2-oxoglutarate aminotransferase (EC 2.6.1.1, 2.6.1.5, 2.6.1.57), encoded by ISOVA_RS02865 or (ISOVA_RS06615 and ISOVA_RS01220).

heterolactic fermentation
- NAD + 6-Phospho-D-gluconate <-> NADH + CO2 + D-Ribulose5-phosphate in the cytosol. rxn11040 (EC 1.1.1.343, 1.1.1.44), encoded by ISOVA_RS08855 and ISOVA_RS00020.

ATP biosynthesis
- ADP [cytosol] + Phosphate [cytosol] + 4 H+ [extracellular space] <-> H2O [cytosol] + ATP [cytosol] + 3 H+ [cytosol]. F(1)-ATPase (EC 3.6.3.14, 7.1.2.2), encoded by ISOVA_RS11580 and ISOVA_RS11565 and ISOVA_RS11575 and ISOVA_RS11585 and ISOVA_RS11570.

adenosylcobalamin biosynthesis II (aerobic)
- S-Adenosyl-L-methionine + UroporphyrinogenIII <-> S-Adenosyl-homocysteine + H+ + Precorrin 1 in the cytosol. S-adenosyl-L-methionine:uroporphyrinogen-III C-methyltransferase (EC 2.1.1.107), encoded by ISOVA_RS03765 and ISOVA_RS11195.
- S-Adenosyl-L-methionine + Precorrin 1 <-> S-Adenosyl-homocysteine + Precorrin 2 in the cytosol. S-adenosyl-L-methionine:precorrin-1 C-methyltransferase (EC 2.1.1.107), encoded by ISOVA_RS03765 and ISOVA_RS11195.

D-Alanine metabolism
- L-Alanine <-> D-Alanine in the cytosol. alanine racemase (EC 5.1.1.1), encoded by ISOVA_RS03550.
- ATP + 2 D-Alanine -> ADP + Phosphate + H+ + Ala-Ala in the cytosol. D-AlanineD-Alanine ligase (ADP-forming) (EC 6.3.2.4), no gene assigned.

Butanoate metabolism
- ATP + CoA + Acetoacetate -> PPi + AMP + H+ + Acetoacetyl-CoA in the cytosol. Acetoacetate:CoA ligase (AMP-forming) (EC 6.2.1.16), encoded by ISOVA_RS02185 and ISOVA_RS09165 and ISOVA_RS05540.

aerobic respiration I (cytochrome c)
- NADH + H+ + Ubiquinone-8 -> NAD + Ubiquinol-8 in the cytosol. dihydronicotinamide adenine dinucleotide-coenzyme Q reductase (EC 1.6.5.2, 1.6.5.3, 1.6.5.9), encoded by ISOVA_RS01050 and ISOVA_RS12540 and ISOVA_RS01090 and ISOVA_RS01045.
- Succinate + Ubiquinone-8 <-> Fumarate + Ubiquinol-8 in the cytosol. fumarate reductase complex (i.e. FRD, involved in anaerobic respiration, repressed in aerobic respiration) (EC 1.3.5.1, 1.3.99.1), encoded by (ISOVA_RS04820 and ISOVA_RS08480) or (ISOVA_RS04825 and ISOVA_RS04830) or (ISOVA_RS04820 and ISOVA_RS04815 and ISOVA_RS08480 and ISOVA_RS08475).

ophiobolin F biosynthesis
- Isopentenyldiphosphate + Geranylgeranyl diphosphate -> PPi + H+ + pendp in the cytosol. geranylgeranyl-diphosphate:isopentenyl-diphosphate transtransferase (EC 2.5.1.81), encoded by ISOVA_RS09125 or ISOVA_RS02975.

enterobacterial common antigen biosynthesis
- UDP-N-acetylglucosamine + Undecaprenylphosphate <-> UMP + Undecaprenyl diphospho N-acetyl-glucosamine in the cytosol. UDP-N-acetyl-D-glucosamine:undecaprenyl-phosphate N-acetyl-D-glucosamine phosphotransferase (EC 2.7.8.33), encoded by ISOVA_RS11610.

Quinone Biosynthesis
- Isopentenyldiphosphate + pendp -> PPi + H+ + all-trans-Hexaprenyl diphosphate in the cytosol. PPTT (EC 2.5.1.-, 2.5.1.33), encoded by ISOVA_RS09125 or ISOVA_RS02975.

pyruvate fermentation to hexanol (engineered)
- NADH + H+ + (2E)-Hexenoyl-CoA -> NAD + Hexanoyl-CoA in the cytosol. trans-2-hexenoyl-CoA  reductase (NAD+) (EC 1.3.1.44), encoded by ISOVA_RS10575.

long-chain fatty acid activation
- ATP + CoA + ocdca -> PPi + AMP + H+ + strcoa in the cytosol. acyl-coenzyme A ligase (EC 6.2.1.3), encoded by ISOVA_RS05540 and ISOVA_RS02185 and ISOVA_RS09165.
- ATP + CoA + Myristic acid -> PPi + AMP + H+ + Myristoyl-CoA in the cytosol. acyl-coenzyme A ligase (EC 6.2.1.3), encoded by ISOVA_RS05540 and ISOVA_RS09165 and ISOVA_RS02185.

Methionine and cysteine metabolism
- Succinate + H+ + Cystathionine <-> L-Cysteine + O-Succinyl-L-homoserine in the cytosol. O-Succinyl-L-homoserine succinate-lyase (adding cysteine) (EC 2.5.1.48), encoded by ISOVA_RS10580.

Valine, leucine, and isoleucine metabolism
- NAD + 3-Hydroxyisobutyrate <-> NADH + H+ + 3-Oxo-2-methylpropanoate in the cytosol. 3-Hydroxy-2-methylpropanoate:NAD+ oxidoreductase (EC 1.1.1.31), encoded by ISOVA_RS08875.
- NAD + 2-Isopropylmalate -> NADH + CO2 + 4MOP in the cytosol. 3-isopropylmalate dehydrogenase, no gene assigned.

Carbon fixation pathways in prokaryotes
- Fumarate + FADH2 -> FAD + Succinate + H+ in the cytosol. Succinate:(acceptor) oxidoreductase (EC 1.3.99.1), encoded by ISOVA_RS04830 or ISOVA_RS04825 or (ISOVA_RS04820 and ISOVA_RS04815 and ISOVA_RS08480 and ISOVA_RS08475).

Channel-type facilitator
- H+ [extracellular space] + K+ [cytosol] <-> H+ [cytosol] + K+ [extracellular space]. potassium transport out via proton antiport (EC 2.A.37.-.-), encoded by (ISOVA_RS08595 and ISOVA_RS02750) or ISOVA_RS08965.

trehalose biosynthesis I
- UDP-glucose + D-glucose-6-phosphate <-> UDP + Trehalose 6-phosphate in the cytosol. UDPglucose:D-glucose-6-phosphate 1-alpha-D-glucosyltransferase (EC 2.4.1.15), encoded by ISOVA_RS13180.

Nucleotide Metabolism
- AMP + Triphosphate <-> ADP + PPi in the cytosol. adenylate kinase (Inorganic triphosphate), encoded by ISOVA_RS03410.

Aminobenzoate degradation
- H2O + 4-Nitrophenyl phosphate -> Phosphate + PNP in the cytosol. 4-Nitrophenyl phosphate phosphohydrolase (EC 3.1.3.1, 3.1.3.2, 3.1.3.41), encoded by ISOVA_RS13890 and ISOVA_RS09570.

superpathway of histidine, purine, and pyrimidine biosynthesis
- S-Dihydroorotate + Ubiquinone-8 -> Orotate + Ubiquinol-8 in the cytosol. (S)-dihydroorotate:quinone oxidoreductase (EC 1.3.3.1, 1.3.5.2), encoded by ISOVA_RS09305.

Transport, Outer Membrane Porin
- K+ [extracellular space] <-> K+ [cytosol]. Potassium uptake (EC 1.A.1.-.-), encoded by ISOVA_RS01800 and ISOVA_RS05375.

Respiration
- NADP + H+ + Reducedferredoxin <-> NADPH + Oxidizedferredoxin in the cytosol. Ferredoxin:NADP+ oxidoreductase (EC 1.18.1.2), encoded by ISOVA_RS03055.

Alternate Carbon
- S-Adenosyl-L-methionine + trans-Aconitate <-> S-Adenosyl-homocysteine + (E)-3-(Methoxycarbonyl)pent-2-enedioate in the cytosol. S-adenosyl-L-methionine:(E)-prop-1-ene-1,2,3-tricarboxylate 2'-O-methyltransferase (EC 2.1.1.144), encoded by ISOVA_RS06715.

pentose phosphate pathway (oxidative branch) I
- NADP + D-glucose-6-phosphate <-> NADPH + H+ + 6-phospho-D-glucono-1-5-lactone in the cytosol. D-glucose-6-phosphate:NADP+ 1-oxidoreductase (EC 1.1.1.363, 1.1.1.49), encoded by ISOVA_RS07530.

Fatty acid activation
- ATP + CoA + octadecenoate -> PPi + AMP + Octadecenoyl-CoA in the cytosol. fatty-acid--CoA ligase (octadecenoate), encoded by ISOVA_RS02185 and ISOVA_RS09165 and ISOVA_RS05540.

Sulfur metabolism
- APS + FADH2 -> FAD + AMP + 2 H+ + Sulfite in the cytosol. AMP,sulfite:acceptor oxidoreductase (adenosine-5'-phosphosulfate-forming) (EC 1.8.99.2), no gene assigned.

Threonine and Lysine Metabolism
- NADPH + NH3 + 2 H+ + tetrahydrodipicolinate -> NADP + meso-2,6-Diaminopimelate in the cytosol. diaminopimelate dehydrogenase, no gene assigned.

Lipid A-core biosynthesis (E. coli K-12)
- 3 H+ + kdo2-lipid a + ADP-L-glycero-D-manno-heptose -> ADP + heptosyl-kdo2-lipidA in the cytosol. heptosyltransferase I (LPS core synthesis) (EC 2.4.-.-), no gene assigned.
- ADP-L-glycero-D-manno-heptose + heptosyl-kdo2-lipidA -> ADP + heptosyl-heptosyl-kdo2-lipidA in the cytosol. heptosyltransferase II (LPS core synthesis) (EC 2.-.-.-), no gene assigned.

L-lysine biosynthesis I
- Pyruvate + L-Aspartate4-semialdehyde -> 2 H2O + H+ + Dihydrodipicolinate in the cytosol. L-Aspartate-4-semialdehyde hydro-lyase (adding pyruvate and cyclizing) (EC 4.2.1.52), no gene assigned.

Fatty acid synthesis
- 15 NADPH + Acetyl-CoA + 22 H+ + 8 Malonyl-CoA -> 7 H2O + 15 NADP + 9 CoA + 8 CO2 + octadecenoate in the cytosol. b-ketoacyl synthetase (n-C18:1), no gene assigned.

D-arabinose degradation II
- D-Ribulose -> D-Arabinose in the cytosol. D-arabinose aldose-ketose-isomerase (EC 5.3.1.3), no gene assigned.

Toluene degradation
- H2O + NADP + p-Hydroxybenzaldehyde -> NADPH + 2 H+ + 4-Hydroxybenzoate in the cytosol. 4-Hydroxybenzaldehyde:NADP+ oxidoreductase (EC 1.2.1.7), no gene assigned.

L-isoleucine degradation I
- NAD + CoA + 3MOP -> NADH + CO2 + 2-Methylbutyryl-CoA in the cytosol. (S)-3-methyl-2-oxopentanoate:NAD+ 2-oxidoreductase (CoA-methylbutanoylating) (EC 1.2.1.-, 1.2.1.25), no gene assigned.